Pathway: Nitrogen cycle - Staphylococcus condimenti
KEGG pathway scv01310
Organism: Staphylococcus condimenti (Prokaryotes > Bacteria > Bacilli > Staphylococcus)
Projected from a reference pathway through KEGG orthologs, so not all of it need apply to this organism.
Class: Pathway map

This map is essentially the same as map00910 Nitrogen metabolism, but an emphasis here is how chemical compounds are transformed as a biogeochemical cycle and how different microorganisms are involved in specific transformation processes represented by KEGG module M numbers. They include: nitrogen fixation of converting atmospheric nitrogen to ammonia by diazotrophs, such as Rhizobium and Klebsiella, nitrification or oxidation of ammonia to nitrite and nitrate by denitrifying bacteria, such as Nitrosospira, denitrification or reduction of nitrate ultimately to molecular nitrogen by denitrifying bacteria, such as Pseudomonas, dissimilatory nitrate reduction from nitrate to ammonia by many bacteria including Enterobacteria, and annamox or anaerobic ammonium oxidation for conversion of nitrite and ammonium ion directly to molecular nitrogen by certain Planctomycetota. In the nitrogen cycle, eukaryotes are involved only in the energy-consuming assimilatory nitrate reduction. More details of organism groups responsible for each transformation step can be viewed from Taxonomy mapping.

## Dissimilatory nitrate reduction, nitrate => ammonia (module M00530, partly present)
1) Nitrate => Nitrite. Nitrite + Acceptor + H2O <=> Nitrate + Reduced acceptor (R00798, EC 1.7.99.-). Catalysed by nitrate reductase / nitrite oxidoreductase, alpha subunit: narZ (A4G25_10670); nitrate reductase / nitrite oxidoreductase, beta subunit: narH (A4G25_10675); nitrate reductase gamma subunit: A4G25_10685. Alternatively: Nitrate + Hydroquinone <=> Nitrite + Quinone + H2O (R09497, EC 1.7.5.1). Catalysed by nitrate reductase / nitrite oxidoreductase, alpha subunit: narZ; nitrate reductase / nitrite oxidoreductase, beta subunit: narH; nitrate reductase gamma subunit: A4G25_10685.
2) Nitrite => Ammonia. Ammonia + 3 NAD+ + 2 H2O <=> Nitrite + 3 NADH + 3 H+ (R00787, EC 1.7.1.4). Catalysed by nitrite reductase [NAD(P)H] small subunit: A4G25_10660; nitrite reductase [NAD(P)H] large subunit: A4G25_10655.
